Cardiolipin Biosynthesis CL(22:5(4Z,7Z,10Z,13Z,16Z)/18:1(11Z)/22:5(7Z,10Z,13Z,16Z,19Z)/18:0) (SMP0080097, PW081113)

Organism: Bos taurus
Category: Metabolic

Reactions:
1. NADH + Dihydroxyacetone phosphate + Hydrogen Ion => NAD + Glycerol 3-phosphate; catalysed by Glycerol-3-phosphate dehydrogenase [NAD(+)], cytoplasmic (GPD1)
2. Osbondoyl-CoA + Glycerol 3-phosphate => Coenzyme A + LPA(22:5(4Z,7Z,10Z,13Z,16Z)/0:0); catalysed by Dihydroxyacetone phosphate acyltransferase (GNPAT)
3. LPA(22:5(4Z,7Z,10Z,13Z,16Z)/0:0) + cis-Vaccenoyl-CoA => Coenzyme A + PA(22:5(4Z,7Z,10Z,13Z,16Z)/18:1(11Z)); catalysed by 1-acyl-sn-glycerol-3-phosphate acyltransferase delta (AGPAT4)
4. Transport: PA(22:5(4Z,7Z,10Z,13Z,16Z)/18:1(11Z)) [Mitochondrial Outer Membrane] => PA(22:5(4Z,7Z,10Z,13Z,16Z)/18:1(11Z)) [Mitochondrial Inner Membrane]
5. Cytidine triphosphate + PA(22:5(4Z,7Z,10Z,13Z,16Z)/18:1(11Z)) => CDP-DG(22:5(4Z,7Z,10Z,13Z,16Z)/18:1(11Z)) + Pyrophosphate; catalysed by Phosphatidate cytidylyltransferase 2 (CDS2); EC 2.7.7.41
6. CDP-DG(22:5(4Z,7Z,10Z,13Z,16Z)/18:1(11Z)) + Glycerol 3-phosphate => Cytidine monophosphate + PGP(22:5(4Z,7Z,10Z,13Z,16Z)/18:1(11Z)); catalysed by CDP-diacylglycerol--glycerol-3-phosphate 3-phosphatidyltransferase, mitochondrial (PGS1); EC 2.7.8.5
7. Water + PGP(22:5(4Z,7Z,10Z,13Z,16Z)/18:1(11Z)) => PG(22:5(4Z,7Z,10Z,13Z,16Z)/18:1(11Z)) + Phosphate; catalysed by Protein tyrosine phosphatase, mitochondrial 1 (PTPMT1)
8. CDP-DG(22:5(7Z,10Z,13Z,16Z,19Z)/18:0) + PG(22:5(4Z,7Z,10Z,13Z,16Z)/18:1(11Z)) => Cytidine monophosphate + CL(22:5(4Z,7Z,10Z,13Z,16Z)/18:1(11Z)/22:5(7Z,10Z,13Z,16Z,19Z)/18:0); catalysed by CRLS1 protein (CRLS1)

Linked pathways:
Glycolysis via Dihydroxyacetone phosphate

Proteins:
Glycerol-3-phosphate dehydrogenase [NAD(+)], cytoplasmic (GPD1, Q5EA88); Phosphatidate cytidylyltransferase 2 (CDS2, A0JNC1); Dihydroxyacetone phosphate acyltransferase (GNPAT, A4IF87); CDP-diacylglycerol--glycerol-3-phosphate 3-phosphatidyltransferase, mitochondrial (PGS1, Q2KJ28); CRLS1 protein (CRLS1, A5PJS7); Protein tyrosine phosphatase, mitochondrial 1 (PTPMT1, Q2NKZ7); 1-acyl-sn-glycerol-3-phosphate acyltransferase delta (AGPAT4, Q5E9R2)

Metabolites:
CDP-DG(22:5(4Z,7Z,10Z,13Z,16Z)/18:1(11Z)); CDP-DG(22:5(7Z,10Z,13Z,16Z,19Z)/18:0); CL(22:5(4Z,7Z,10Z,13Z,16Z)/18:1(11Z)/22:5(7Z,10Z,13Z,16Z,19Z)/18:0); Coenzyme A; Cytidine monophosphate; Cytidine triphosphate; Dihydroxyacetone phosphate; Glycerol 3-phosphate; Hydrogen Ion; LPA(22:5(4Z,7Z,10Z,13Z,16Z)/0:0); NAD; NADH; Osbondoyl-CoA; PA(22:5(4Z,7Z,10Z,13Z,16Z)/18:1(11Z)); PG(22:5(4Z,7Z,10Z,13Z,16Z)/18:1(11Z)); PGP(22:5(4Z,7Z,10Z,13Z,16Z)/18:1(11Z)); Phosphate; Pyrophosphate; Water; cis-Vaccenoyl-CoA

Summary:
Cardiolipin (CL) is an important component of the inner mitochondrial membrane where it constitutes about 20% of the total lipid composition. It is essential for the optimal function of numerous enzymes that are involved in mitochondrial energy metabolism. (Wikipedia) Cardiolipin biosynthesis occurs mainly in the mitochondria, but there also exists an alternative synthesis route for CDP-diacylglycerol that takes place in the endoplasmic reticulum. This second route may supplement this pathway. All membrane-localized enzymes are coloured dark green in the image. First, dihydroxyacetone phosphate (or glycerone phosphate) from glycolysis is used by the cytosolic enzyme glycerol-3-phosphate dehydrogenase [NAD(+)] to synthesize sn-glycerol 3-phosphate. Second, the mitochondrial outer membrane enzyme glycerol-3-phosphate acyltransferase esterifies an acyl-group to the sn-1 position of sn-glycerol 3-phosphate to form 1-acyl-sn-glycerol 3-phosphate (lysophosphatidic acid or LPA). Third, the enzyme 1-acyl-sn-glycerol-3-phosphate acyltransferase converts LPA into phosphatidic acid (PA or 1,2-diacyl-sn-glycerol 3-phosphate) by esterifying an acyl-group to the sn-2 position of the glycerol backbone. PA is then transferred to the inner mitochondrial membrane to continue cardiolipin synthesis. Fourth, magnesium-dependent phosphatidate cytidylyltransferase catalyzes the conversion of PA into CDP-diacylglycerol. Fifth, CDP-diacylglycerol--glycerol-3-phosphate 3-phosphatidyltransferase synthesizes phosphatidylglycerophosphate (PGP). Sixth, phosphatidylglycerophosphatase and protein-tyrosine phosphatase dephosphorylates PGP to form phosphatidylglycerol (PG). Last, cardiolipin synthase catalyzes the synthesis of cardiolipin by transferring a phosphatidyl group from a second CDP-diacylglycerol to PG. It requires a divalent metal cation cofactor.